548479.6 (emmamglass/ProbioticsAndWomensHealth): Arginine and proline metabolism
Organism: Mobiluncus curtisii ATCC 43063
19 reactions and 17 genes.
The model file names no subsystems; reactions are grouped by the subsystem or pathway that their identifiers have in BiGG, VMH, KEGG or MetaCyc, so a group may be only a fragment of its pathway.
The model names genes by KEGG entries, such as mcu:HMPREF0573_11904. These are probably homologs, not this organism's own genes.

1. ARGININE-DEIMINASE-RXN, EC 3.5.3.6
   H2O + L-Arginine -> NH3 + Citrulline  (cytosol)
   Genes: mcu:HMPREF0573_11904 or amij:EQM06_11740

2. Urea-1-carboxylate amidohydrolase, EC 3.5.1.54
   Allophanate + H2O + 3 H+ -> 2 CO2 + 2 NH3  (cytosol)
   Genes: ndp:E2C04_14660

3. 4-Guanidinobutanamide amidohydrolase, EC 3.5.1.4
   4-Guanidinobutanamide + H2O -> 4-Guanidinobutanoate + NH3  (cytosol)
   Genes: vei:Veis_0353 or lagg:B0E33_10030

4. L-Arginine:4-Aminobutanoate Amidinotransferase, EC 2.1.4.1
   GABA + L-Arginine <-> 4-Guanidinobutanoate + Ornithine  (cytosol)
   Genes: mcu:HMPREF0573_10280

5. 2-N-acetyl-L-ornithine:L-glutamate N-acetyltransferase, EC 2.3.1.35
   N-Acetylornithine + L-Glutamate <-> Ornithine + N-Acetyl-L-glutamate  (cytosol)
   Genes: mcu:HMPREF0573_10026

6. Carbamoyl-phosphate:L-ornithine carbamoyltransferase, EC 2.1.3.3
   Ornithine + Carbamoylphosphate -> Phosphate + H+ + Citrulline  (cytosol)
   Genes: mcu:HMPREF0573_11902

7. Ornithine Decarboxylase, EC 4.1.1.17
   Ornithine + H+ -> CO2 + Putrescine  (cytosol)
   Genes: nsh:GXM_10276

8. Acetyl-Coa:Putrescine N-Acetyltransferase, EC 2.3.1.57
   Putrescine + Acetyl-CoA -> N-Acetylputrescine + CoA + H+  (cytosol)
   Genes: kol:Kole_0850

9. ACETYLGLUTKIN-RXN, EC 2.7.2.8
   N-Acetyl-L-glutamate + ATP <-> n-acetylglutamyl-phosphate + ADP  (cytosol)
   Genes: mcu:HMPREF0573_10025

10. N-Acetyl-G-Glutamyl-Phosphate Reductase, Irreversible, Mitochondrial, EC 1.2.1.38
   NADPH + H+ + n-acetylglutamyl-phosphate <-> NADP + Phosphate + 2-Acetamido-5-oxopentanoate  (cytosol)
   Genes: mcu:HMPREF0573_10028

11. 2-N-acetyl-L-ornithine:2-oxoglutarate 5-aminotransferase, EC 2.6.1.11
   2-Oxoglutarate + N-Acetylornithine <-> 2-Acetamido-5-oxopentanoate + L-Glutamate  (cytosol)
   Genes: mcu:HMPREF0573_10024

12. Amino-Acid N-Acetyltransferase, EC 2.3.1.1
   Acetyl-CoA + L-Glutamate -> CoA + H+ + N-Acetyl-L-glutamate  (cytosol)
   Genes: mcu:HMPREF0573_10026 or rhu:A3Q40_00113

13. L-Glutamate 5-semialdehyde:NAD+ oxidoreductase, EC 1.2.1.88, 1.5.1.12
   L-Glutamate5-semialdehyde + H2O + NAD <-> NADH + L-Glutamate + 2 H+  (cytosol)
   Genes: mcu:HMPREF0573_11678

14. L-erythro-4-Hydroxyglutamate:2-oxoglutarate aminotransferase, EC 2.6.1.1, 2.6.1.23
   (2S,4R)-2-amino-4-hydroxypentanedioate + 2-Oxoglutarate <-> (2R)-2-hydroxy-4-oxopentanedioate + L-Glutamate  (cytosol)
   Genes: mcu:HMPREF0573_11145

15. L-erythro-4-Hydroxyglutamate:NAD+ oxidoreductase, EC 1.5.1.12, 1.5.99.8
   4-Hydroxy-L-glutamate + NADH + 2 H+ <-> L-4-Hydroxyglutamatesemialdehyde + H2O + NAD  (cytosol)
   Genes: mcu:HMPREF0573_11678

16. 1-pyrroline-5-carboxylate reductase, EC 1.5.1.2
   L-Proline + NADP <-> NADPH + 2 H+ + 1-Pyrroline-5-carboxylate  (cytosol)
   Genes: mcu:HMPREF0573_11451

17. 1-pyrroline-5-carboxylate reductase, EC 1.5.1.2
   NAD + L-Proline <-> NADH + 2 H+ + 1-Pyrroline-5-carboxylate  (cytosol)
   Genes: mcu:HMPREF0573_11451

18. HPROa, EC 1.5.1.2
   trans-4-Hydroxy-L-proline + NAD <-> 3-Hydroxy-L-1-pyrroline-5-carboxylate + NADH + 2 H+  (cytosol)
   Genes: mcu:HMPREF0573_11451

19. L-hydroxyproline dehydrogenase (NADP), EC 1.5.1.2
   NADP + trans-4-Hydroxy-L-proline <-> NADPH + 2 H+ + 3-Hydroxy-L-1-pyrroline-5-carboxylate  (cytosol)
   Genes: mcu:HMPREF0573_11451